Mus musculus (SchroederLabWSU/ecMMU1868-TPS): Reactions with no subsystem (part 4 of 5)
Organism: Mus musculus
2030 reactions and 1850 genes.

reaction | equation | compartment | EC | gene rule | PMID
usage_prot_P31649 | prot_pool → prot_P31649 | cytoplasm | - | Slc6a13 | -
usage_prot_P31650 | prot_pool → prot_P31650 | cytoplasm | - | Slc6a11 | -
usage_prot_P31651 | prot_pool → prot_P31651 | cytoplasm | - | Slc6a12 | -
usage_prot_P32020 | prot_pool → prot_P32020 | cytoplasm | - | Scp2 | -
usage_prot_P33267 | prot_pool → prot_P33267 | cytoplasm | - | Cyp2f2 | -
usage_prot_P34914 | prot_pool → prot_P34914 | cytoplasm | - | Ephx2 | -
usage_prot_P35486 | prot_pool → prot_P35486 | cytoplasm | - | Pdha1 | -
usage_prot_P35487 | prot_pool → prot_P35487 | cytoplasm | - | Pdha2 | -
usage_prot_P35505 | prot_pool → prot_P35505 | cytoplasm | - | Fah | -
usage_prot_P35576 | prot_pool → prot_P35576 | cytoplasm | - | G6pc1 | -
usage_prot_P35700 | prot_pool → prot_P35700 | cytoplasm | - | Prdx1 | -
usage_prot_P35846 | prot_pool → prot_P35846 | cytoplasm | - | Fbp1 | -
usage_prot_P36552 | prot_pool → prot_P36552 | cytoplasm | - | Cpox | -
usage_prot_P38060 | prot_pool → prot_P38060 | cytoplasm | - | Hmgcl | -
usage_prot_P40935 | prot_pool → prot_P40935 | cytoplasm | - | Pnmt | -
usage_prot_P41438 | prot_pool → prot_P41438 | cytoplasm | - | Slc19a1 | -
usage_prot_P43023 | prot_pool → prot_P43023 | cytoplasm | - | Cox6a2 | -
usage_prot_P43024 | prot_pool → prot_P43024 | cytoplasm | - | Cox6a1 | -
usage_prot_P43081 | prot_pool → prot_P43081 | cytoplasm | - | Guca1a | -
usage_prot_P45376 | prot_pool → prot_P45376 | cytoplasm | - | Akr1b1 | -
usage_prot_P45377 | prot_pool → prot_P45377 | cytoplasm | - | Akr1b8 | -
usage_prot_P47713 | prot_pool → prot_P47713 | cytoplasm | - | Pla2g4a | -
Formation of 2-Linoleoylglycerophosphoethanolamine by Phospholipase A2 | H2O + Phosphatidylethanolamine + 35.3325 prot_P47713 → R Total 2 Position + H+ + 2-Linoleoylglycerophosphoethanolamine | cytoplasm | - | Pla2g4a | -
usage_prot_P47857 | prot_pool → prot_P47857 | cytoplasm | - | Pfkm | -
usage_prot_P47968 | prot_pool → prot_P47968 | cytoplasm | - | Rpia | -
usage_prot_P48320 | prot_pool → prot_P48320 | cytoplasm | - | Gad2 | -
usage_prot_P48410 | prot_pool → prot_P48410 | cytoplasm | - | Abcd1 | -
usage_prot_P48441 | prot_pool → prot_P48441 | cytoplasm | - | Idua | -
usage_prot_P48760 | prot_pool → prot_P48760 | cytoplasm | - | Fpgs | -
usage_prot_P48771 | prot_pool → prot_P48771 | cytoplasm | - | Cox7a2 | -
usage_prot_P48962 | prot_pool → prot_P48962 | cytoplasm | - | Slc25a4 | -
usage_prot_P49282 | prot_pool → prot_P49282 | cytoplasm | - | Slc11a2 | -
usage_prot_P49442 | prot_pool → prot_P49442 | cytoplasm | - | Inpp1 | -
usage_prot_P49586 | prot_pool → prot_P49586 | cytoplasm | - | Pcyt1a | -
usage_prot_P50992 | prot_pool → prot_P50992 | cytoplasm | - | Atp4b | -
usage_prot_P51162 | prot_pool → prot_P51162 | cytoplasm | - | Fabp6 | -
usage_prot_P51180 | prot_pool → prot_P51180 | cytoplasm | - | Mip | -
usage_prot_P51432 | prot_pool → prot_P51432 | cytoplasm | - | Plcb3 | -
usage_prot_P51656 | prot_pool → prot_P51656 | cytoplasm | - | Hsd17b1 | -
usage_prot_P51658 | prot_pool → prot_P51658 | cytoplasm | - | Hsd17b2 | -
usage_prot_P51660 | prot_pool → prot_P51660 | cytoplasm | - | Hsd17b4 | -
usage_prot_P51661 | prot_pool → prot_P51661 | cytoplasm | - | Hsd11b2 | -
usage_prot_P51829 | prot_pool → prot_P51829 | cytoplasm | - | Adcy7 | -
usage_prot_P51881 | prot_pool → prot_P51881 | cytoplasm | - | Slc25a5 | -
usage_prot_P52480 | prot_pool → prot_P52480 | cytoplasm | - | Pkm | -
usage_prot_P52785 | prot_pool → prot_P52785 | cytoplasm | - | Gucy2e | -
usage_prot_P52843 | prot_pool → prot_P52843 | cytoplasm | - | Sult2a1 | -
usage_prot_P52850 | prot_pool → prot_P52850 | cytoplasm | - | Ndst2 | -
usage_prot_P53986 | prot_pool → prot_P53986 | cytoplasm | - | Slc16a1 | -
Acetoacetate transport via proton symport, postc | Acetoacetate [extracellular] + H+ [extracellular] + 1.16513 prot_P53986 [cytoplasm] → Acetoacetate [postsynaptic cytoplasm] + H+ [postsynaptic cytoplasm] | several | - | Slc16a1 | -
usage_prot_P54751 | prot_pool → prot_P54751 | cytoplasm | - | St3gal1 | -
usage_prot_P54818 | prot_pool → prot_P54818 | cytoplasm | - | Galc | -
usage_prot_P54869 | prot_pool → prot_P54869 | cytoplasm | - | Hmgcs2 | -
usage_prot_P55014 | prot_pool → prot_P55014 | cytoplasm | - | Slc12a1 | -
usage_prot_P55050 | prot_pool → prot_P55050 | cytoplasm | - | Fabp2 | -
usage_prot_P55096 | prot_pool → prot_P55096 | cytoplasm | - | Abcd3 | -
usage_prot_P55200 | prot_pool → prot_P55200 | cytoplasm | - | Kmt2a | -
usage_prot_P56135 | prot_pool → prot_P56135 | cytoplasm | - | Atp5mf | -
usage_prot_P56375 | prot_pool → prot_P56375 | cytoplasm | - | Acyp2 | -
usage_prot_P56383 | prot_pool → prot_P56383 | cytoplasm | - | Atp5mc2 | -
usage_prot_P56384 | prot_pool → prot_P56384 | cytoplasm | - | Atp5mc3 | -
usage_prot_P56391 | prot_pool → prot_P56391 | cytoplasm | - | Cox6b1 | -
usage_prot_P56393 | prot_pool → prot_P56393 | cytoplasm | - | Cox7b | -
usage_prot_P56480 | prot_pool → prot_P56480 | cytoplasm | - | Atp5f1b | -
usage_prot_P56501 | prot_pool → prot_P56501 | cytoplasm | - | Ucp3 | -
usage_prot_P56528 | prot_pool → prot_P56528 | cytoplasm | - | Cd38 | -
usage_prot_P56655 | prot_pool → prot_P56655 | cytoplasm | - | Cyp2c38 | -
usage_prot_P56656 | prot_pool → prot_P56656 | cytoplasm | - | Cyp2c39 | -
usage_prot_P57746 | prot_pool → prot_P57746 | cytoplasm | - | Atp6v1d | -
usage_prot_P58022 | prot_pool → prot_P58022 | cytoplasm | - | Loxl2 | -
usage_prot_P60322 | prot_pool → prot_P60322 | cytoplasm | - | Nos2 | -
usage_prot_P60324 | prot_pool → prot_P60324 | cytoplasm | - | Nos3 | -
usage_prot_P63082 | prot_pool → prot_P63082 | cytoplasm | - | Atp6v0c | -
usage_prot_P63115 | prot_pool → prot_P63115 | cytoplasm | - | Slc7a10 | -
usage_prot_P70126 | prot_pool → prot_P70126 | cytoplasm | - | St8sia5 | -
usage_prot_P70172 | prot_pool → prot_P70172 | cytoplasm | - | Slc10a2 | -
usage_prot_P70181 | prot_pool → prot_P70181 | cytoplasm | - | Pip5k1b | -
usage_prot_P70245 | prot_pool → prot_P70245 | cytoplasm | - | Ebp | -
usage_prot_P70312 | prot_pool → prot_P70312 | cytoplasm | - | Has2 | -
usage_prot_P70385 | prot_pool → prot_P70385 | cytoplasm | - | Hsd17b3 | -
usage_prot_P70404 | prot_pool → prot_P70404 | cytoplasm | - | Idh3g | -
usage_prot_P70406 | prot_pool → prot_P70406 | cytoplasm | - | Ucp2 | -
usage_prot_P70419 | prot_pool → prot_P70419 | cytoplasm | - | Galnt3 | -
usage_prot_P70423 | prot_pool → prot_P70423 | cytoplasm | - | Slc7a3 | -
usage_prot_P70453 | prot_pool → prot_P70453 | cytoplasm | - | Pde7a | -
usage_prot_P70691 | prot_pool → prot_P70691 | cytoplasm | - | Ugt1a2 | -
usage_prot_P84309 | prot_pool → prot_P84309 | cytoplasm | - | Adcy5 | -
usage_prot_P97325 | prot_pool → prot_P97325 | cytoplasm | - | St3gal3 | -
usage_prot_P97370 | prot_pool → prot_P97370 | cytoplasm | - | Atp1b3 | -
usage_prot_P97450 | prot_pool → prot_P97450 | cytoplasm | - | Atp5pf | -
usage_prot_P97794 | prot_pool → prot_P97794 | cytoplasm | - | Kcnj8 | -
usage_prot_P97819 | prot_pool → prot_P97819 | cytoplasm | - | Pla2g6 | -
Formation of 2-Linoleoylglycerophosphoethanolamine by Phospholipase A2 | H2O + Phosphatidylethanolamine + 37.131 prot_P97819 → R Total 2 Position + H+ + 2-Linoleoylglycerophosphoethanolamine | cytoplasm | - | Pla2g6 | -
usage_prot_P98191 | prot_pool → prot_P98191 | cytoplasm | - | Cds1 | -
usage_prot_P99028 | prot_pool → prot_P99028 | cytoplasm | - | Uqcrh | -
usage_prot_Q01065 | prot_pool → prot_Q01065 | cytoplasm | - | Pde1b | -
usage_prot_Q02013 | prot_pool → prot_Q02013 | cytoplasm | - | Aqp1 | -
usage_prot_Q03265 | prot_pool → prot_Q03265 | cytoplasm | - | Atp5f1a | -
usage_prot_Q04447 | prot_pool → prot_Q04447 | cytoplasm | - | Ckb | -
usage_prot_Q04519 | prot_pool → prot_Q04519 | cytoplasm | - | Smpd1 | -
usage_prot_Q05117 | prot_pool → prot_Q05117 | cytoplasm | - | Acp5 | -
usage_prot_Q05685 | prot_pool → prot_Q05685 | cytoplasm | - | Fbp2 | -
usage_prot_Q05769 | prot_pool → prot_Q05769 | cytoplasm | - | Ptgs2 | -
usage_prot_Q05915 | prot_pool → prot_Q05915 | cytoplasm | - | Gch1 | -
usage_prot_Q059Q8 | prot_pool → prot_Q059Q8 | cytoplasm | - | Cox6b2 | -
usage_prot_Q059U0 | prot_pool → prot_Q059U0 | cytoplasm | - | Agpat2 | -
usage_prot_Q05A20 | prot_pool → prot_Q05A20 | cytoplasm | - | Cyp1a1 | -
usage_prot_Q05A37 | prot_pool → prot_Q05A37 | cytoplasm | - | Has1 | -
usage_prot_Q05BM9 | prot_pool → prot_Q05BM9 | cytoplasm | - | Nme7 | -
usage_prot_Q05CE5 | prot_pool → prot_Q05CE5 | cytoplasm | - | B4galt1 | -
usage_prot_Q05DE1 | prot_pool → prot_Q05DE1 | cytoplasm | - | Dgkz | -
usage_prot_Q06185 | prot_pool → prot_Q06185 | cytoplasm | - | Atp5me | -
usage_prot_Q06772 | prot_pool → prot_Q06772 | cytoplasm | - | Cyp4a10 | -
usage_prot_Q06EZ3 | prot_pool → prot_Q06EZ3 | cytoplasm | - | Soat1 | -
usage_prot_Q07417 | prot_pool → prot_Q07417 | cytoplasm | - | Acads | -
usage_prot_Q08EC9 | prot_pool → prot_Q08EC9 | cytoplasm | - | Galnt14 | -
usage_prot_Q09324 | prot_pool → prot_Q09324 | cytoplasm | - | Gcnt1 | -
usage_prot_Q0QEL9 | prot_pool → prot_Q0QEL9 | cytoplasm | - | Cs | -
usage_prot_Q0QEZ4 | prot_pool → prot_Q0QEZ4 | cytoplasm | - | Sdhb | -
usage_prot_Q0VAW4 | prot_pool → prot_Q0VAW4 | cytoplasm | - | Extl1 | -
usage_prot_Q11127 | prot_pool → prot_Q11127 | cytoplasm | - | Fut4 | -
usage_prot_Q11131 | prot_pool → prot_Q11131 | cytoplasm | - | Fut7 | -
usage_prot_Q148B1 | prot_pool → prot_Q148B1 | cytoplasm | - | Cyp2c65 | -
usage_prot_Q148P2 | prot_pool → prot_Q148P2 | cytoplasm | - | Oxsm | -
usage_prot_Q148Q4 | prot_pool → prot_Q148Q4 | cytoplasm | - | Dhrs9 | -
usage_prot_Q149L0 | prot_pool → prot_Q149L0 | cytoplasm | - | Dhrs2 | -
usage_prot_Q149R8 | prot_pool → prot_Q149R8 | cytoplasm | - | Hs6st3 | -
usage_prot_Q14B51 | prot_pool → prot_Q14B51 | cytoplasm | - | Galnt5 | -
usage_prot_Q14BA3 | prot_pool → prot_Q14BA3 | cytoplasm | - | Slc15a1 | -
usage_prot_Q14BH5 | prot_pool → prot_Q14BH5 | cytoplasm | - | Pfas | -
usage_prot_Q14BN8 | prot_pool → prot_Q14BN8 | cytoplasm | - | Rwdd2a | -
usage_prot_Q14BT6 | prot_pool → prot_Q14BT6 | cytoplasm | - | A4gnt | -
usage_prot_Q14C44 | prot_pool → prot_Q14C44 | cytoplasm | - | Tecr | -
usage_prot_Q14DH7 | prot_pool → prot_Q14DH7 | cytoplasm | - | Acss3 | -
usage_prot_Q1A3B0 | prot_pool → prot_Q1A3B0 | cytoplasm | - | Cers3 | -
usage_prot_Q1A6V0 | prot_pool → prot_Q1A6V0 | cytoplasm | - | Inpp4b | -
usage_prot_Q1RLK6 | prot_pool → prot_Q1RLK6 | cytoplasm | - | B3gnt4 | -
usage_prot_Q2KHL4 | prot_pool → prot_Q2KHL4 | cytoplasm | - | Cyp3a16 | -
usage_prot_Q2NKH9 | prot_pool → prot_Q2NKH9 | cytoplasm | - | Glt6d1 | -
usage_prot_Q2T9H5 | prot_pool → prot_Q2T9H5 | cytoplasm | - | Vnn3 | -
usage_prot_Q2TK25 | prot_pool → prot_Q2TK25 | cytoplasm | - | Slc2a8 | -
usage_prot_Q2VTA1 | prot_pool → prot_Q2VTA1 | cytoplasm | - | Synj2 | -
usage_prot_Q2XU92 | prot_pool → prot_Q2XU92 | cytoplasm | - | Acsbg2 | -
usage_prot_Q32M04 | prot_pool → prot_Q32M04 | cytoplasm | - | Prps1l1 | -
usage_prot_Q37018 | prot_pool → prot_Q37018 | cytoplasm | - | mt-Nd5 | -
usage_prot_Q3KNK3 | prot_pool → prot_Q3KNK3 | cytoplasm | - | Cyb5r2 | -
usage_prot_Q3T9E7 | prot_pool → prot_Q3T9E7 | cytoplasm | - | Slc14a1 | -
usage_prot_Q3T9H9 | prot_pool → prot_Q3T9H9 | cytoplasm | - | Fads3 | -
usage_prot_Q3TA19 | prot_pool → prot_Q3TA19 | cytoplasm | - | Slc4a1 | -
usage_prot_Q3TA21 | prot_pool → prot_Q3TA21 | cytoplasm | - | Cyp7b1 | -
usage_prot_Q3TAH6 | prot_pool → prot_Q3TAH6 | cytoplasm | - | Mansc1 | -
usage_prot_Q3TAS8 | prot_pool → prot_Q3TAS8 | cytoplasm | - | Dpysl3 | -
usage_prot_Q3TAW7 | prot_pool → prot_Q3TAW7 | cytoplasm | - | Glb1 | -
usage_prot_Q3TB95 | prot_pool → prot_Q3TB95 | cytoplasm | - | Man2b1 | -
usage_prot_Q3TCD4 | prot_pool → prot_Q3TCD4 | cytoplasm | - | Eci2 | -
usage_prot_Q3TCI8 | prot_pool → prot_Q3TCI8 | cytoplasm | - | Gne | -
usage_prot_Q3TCW3 | prot_pool → prot_Q3TCW3 | cytoplasm | - | Fuca1 | -
usage_prot_Q3TDK1 | prot_pool → prot_Q3TDK1 | cytoplasm | - | Pigc | -
usage_prot_Q3TDR0 | prot_pool → prot_Q3TDR0 | cytoplasm | - | Kdsr | -
usage_prot_Q3TED0 | prot_pool → prot_Q3TED0 | cytoplasm | - | Slco2a1 | -
usage_prot_Q3TEF1 | prot_pool → prot_Q3TEF1 | cytoplasm | - | Gclc | -
usage_prot_Q3TEL5 | prot_pool → prot_Q3TEL5 | cytoplasm | - | Lipa | -
usage_prot_Q3TF14 | prot_pool → prot_Q3TF14 | cytoplasm | - | Ahcy | -
usage_prot_Q3TF25 | prot_pool → prot_Q3TF25 | cytoplasm | - | Atp5po | -
usage_prot_Q3TF56 | prot_pool → prot_Q3TF56 | cytoplasm | - | Pigq | -
usage_prot_Q3TFB5 | prot_pool → prot_Q3TFB5 | cytoplasm | - | Nans | -
usage_prot_Q3TFH8 | prot_pool → prot_Q3TFH8 | cytoplasm | - | Pgm3 | -
usage_prot_Q3TFM8 | prot_pool → prot_Q3TFM8 | cytoplasm | - | H6pd | -
usage_prot_Q3TFQ8 | prot_pool → prot_Q3TFQ8 | cytoplasm | - | Pygb | -
usage_prot_Q3TG86 | prot_pool → prot_Q3TG86 | cytoplasm | - | Cyp11b1 | -
usage_prot_Q3TGH1 | prot_pool → prot_Q3TGH1 | cytoplasm | - | Nnt | -
usage_prot_Q3THM1 | prot_pool → prot_Q3THM1 | cytoplasm | - | Uqcrc1 | -
usage_prot_Q3THQ0 | prot_pool → prot_Q3THQ0 | cytoplasm | - | Hexa | -
usage_prot_Q3TI06 | prot_pool → prot_Q3TI06 | cytoplasm | - | Ugdh | -
usage_prot_Q3TI27 | prot_pool → prot_Q3TI27 | cytoplasm | - | Prps1 | -
usage_prot_Q3TI34 | prot_pool → prot_Q3TI34 | cytoplasm | - | Gpx4 | -
usage_prot_Q3TIA9 | prot_pool → prot_Q3TIA9 | cytoplasm | - | Asns | -
usage_prot_Q3TIE8 | prot_pool → prot_Q3TIE8 | cytoplasm | - | Dld | -
usage_prot_Q3TIF7 | prot_pool → prot_Q3TIF7 | cytoplasm | - | Smyd3 | -
usage_prot_Q3TJ21 | prot_pool → prot_Q3TJ21 | cytoplasm | - | Pycr2 | -
usage_prot_Q3TJ66 | prot_pool → prot_Q3TJ66 | cytoplasm | - | Aldob | -
usage_prot_Q3TJQ2 | prot_pool → prot_Q3TJQ2 | cytoplasm | - | Slc35b2 | -
usage_prot_Q3TJQ7 | prot_pool → prot_Q3TJQ7 | cytoplasm | - | Pygl | -
usage_prot_Q3TLH6 | prot_pool → prot_Q3TLH6 | cytoplasm | - | Fabp5 | -
usage_prot_Q3TLJ6 | prot_pool → prot_Q3TLJ6 | cytoplasm | - | Coq3 | -
usage_prot_Q3TLK5 | prot_pool → prot_Q3TLK5 | cytoplasm | - | Abca4 | -
usage_prot_Q3TMA0 | prot_pool → prot_Q3TMA0 | cytoplasm | - | Slc16a3 | -
usage_prot_Q3TMR9 | prot_pool → prot_Q3TMR9 | cytoplasm | - | Slc12a5 | -
usage_prot_Q3TMU4 | prot_pool → prot_Q3TMU4 | cytoplasm | - | Cndp1 | -
usage_prot_Q3TN26 | prot_pool → prot_Q3TN26 | cytoplasm | - | Slc27a1 | -
usage_prot_Q3TN75 | prot_pool → prot_Q3TN75 | cytoplasm | - | Abcb4 | -
usage_prot_Q3TN91 | prot_pool → prot_Q3TN91 | cytoplasm | - | Abca3 | -
usage_prot_Q3TNA0 | prot_pool → prot_Q3TNA0 | cytoplasm | - | Cyp4b1 | -
usage_prot_Q3TNJ8 | prot_pool → prot_Q3TNJ8 | cytoplasm | - | Pik3cb | -
usage_prot_Q3TNK0 | prot_pool → prot_Q3TNK0 | cytoplasm | - | Acmsd | -
usage_prot_Q3TNK3 | prot_pool → prot_Q3TNK3 | cytoplasm | - | Gpx7 | -
usage_prot_Q3TP30 | prot_pool → prot_Q3TP30 | cytoplasm | - | Xdh | -
usage_prot_Q3TP36 | prot_pool → prot_Q3TP36 | cytoplasm | - | Slc12a2 | -
usage_prot_Q3TP55 | prot_pool → prot_Q3TP55 | cytoplasm | - | Cyp24a1 | -
usage_prot_Q3TPD9 | prot_pool → prot_Q3TPD9 | cytoplasm | - | Maoa | -
usage_prot_Q3TPM8 | prot_pool → prot_Q3TPM8 | cytoplasm | - | B4galt6 | -
usage_prot_Q3TPP2 | prot_pool → prot_Q3TPP2 | cytoplasm | - | Ctps1 | -
usage_prot_Q3TPV0 | prot_pool → prot_Q3TPV0 | cytoplasm | - | Slc5a7 | -
usage_prot_Q3TQK8 | prot_pool → prot_Q3TQK8 | cytoplasm | - | Sqle | -
usage_prot_Q3TQP7 | prot_pool → prot_Q3TQP7 | cytoplasm | - | Acat1 | -
usage_prot_Q3TRA2 | prot_pool → prot_Q3TRA2 | cytoplasm | - | Ust | -
usage_prot_Q3TRY2 | prot_pool → prot_Q3TRY2 | cytoplasm | - | Slc6a19 | -
usage_prot_Q3TS02 | prot_pool → prot_Q3TS02 | cytoplasm | - | Acly | -
usage_prot_Q3TSD4 | prot_pool → prot_Q3TSD4 | cytoplasm | - | Me2 | -
usage_prot_Q3TTS0 | prot_pool → prot_Q3TTS0 | cytoplasm | - | Sat2 | -
usage_prot_Q3TUH5 | prot_pool → prot_Q3TUH5 | cytoplasm | - | Pafah1b1 | -
usage_prot_Q3TVD9 | prot_pool → prot_Q3TVD9 | cytoplasm | - | Mccc1 | -
usage_prot_Q3TW96 | prot_pool → prot_Q3TW96 | cytoplasm | - | Uap1l1 | -
usage_prot_Q3TWI5 | prot_pool → prot_Q3TWI5 | cytoplasm | - | Gsr | -
usage_prot_Q3TWT5 | prot_pool → prot_Q3TWT5 | cytoplasm | - | Asah1 | -
usage_prot_Q3TX25 | prot_pool → prot_Q3TX25 | cytoplasm | - | Aldh3b1 | -
usage_prot_Q3TXF9 | prot_pool → prot_Q3TXF9 | cytoplasm | - | Atp1a1 | -
usage_prot_Q3TXR9 | prot_pool → prot_Q3TXR9 | cytoplasm | - | Hexb | -
usage_prot_Q3TXV9 | prot_pool → prot_Q3TXV9 | cytoplasm | - | Galnt10 | -
usage_prot_Q3TY45 | prot_pool → prot_Q3TY45 | cytoplasm | - | Slc5a6 | -
usage_prot_Q3TYJ1 | prot_pool → prot_Q3TYJ1 | cytoplasm | - | Slc18a3 | -
usage_prot_Q3TYS9 | prot_pool → prot_Q3TYS9 | cytoplasm | - | Oplah | -
usage_prot_Q3TZ45 | prot_pool → prot_Q3TZ45 | cytoplasm | - | Acss1 | -
usage_prot_Q3TZ78 | prot_pool → prot_Q3TZ78 | cytoplasm | - | Lct | -
usage_prot_Q3U047 | prot_pool → prot_Q3U047 | cytoplasm | - | Pigt | -
usage_prot_Q3U0P5 | prot_pool → prot_Q3U0P5 | cytoplasm | - | Entpd6 | -
usage_prot_Q3U129 | prot_pool → prot_Q3U129 | cytoplasm | - | Qtgal | -
usage_prot_Q3U1J0 | prot_pool → prot_Q3U1J0 | cytoplasm | - | Slc38a5 | -
usage_prot_Q3U3I1 | prot_pool → prot_Q3U3I1 | cytoplasm | - | Ca4 | -
usage_prot_Q3U4P6 | prot_pool → prot_Q3U4P6 | cytoplasm | - | Sgpp1 | -
usage_prot_Q3U548 | prot_pool → prot_Q3U548 | cytoplasm | - | Ugp2 | -
usage_prot_Q3U5Q7 | prot_pool → prot_Q3U5Q7 | cytoplasm | - | Cmpk2 | -
usage_prot_Q3U5U0 | prot_pool → prot_Q3U5U0 | cytoplasm | - | Lpl | -
usage_prot_Q3U5U6 | prot_pool → prot_Q3U5U6 | cytoplasm | - | Hmox1 | -
usage_prot_Q3U643 | prot_pool → prot_Q3U643 | cytoplasm | - | Pigs | -
usage_prot_Q3U6K9 | prot_pool → prot_Q3U6K9 | cytoplasm | - | Psat1 | -
usage_prot_Q3U6W4 | prot_pool → prot_Q3U6W4 | cytoplasm | - | Hmox2 | -
usage_prot_Q3U7E0 | prot_pool → prot_Q3U7E0 | cytoplasm | - | Atp6v1g1 | -
usage_prot_Q3U816 | prot_pool → prot_Q3U816 | cytoplasm | - | Htatip2 | -
usage_prot_Q3U8K7 | prot_pool → prot_Q3U8K7 | cytoplasm | - | Kmt5b | -
usage_prot_Q3U926 | prot_pool → prot_Q3U926 | cytoplasm | - | Ptpmt1 | -
usage_prot_Q3U9G9 | prot_pool → prot_Q3U9G9 | cytoplasm | - | Lbr | -
usage_prot_Q3U9N9 | prot_pool → prot_Q3U9N9 | cytoplasm | - | Slc16a10 | -
usage_prot_Q3UA32 | prot_pool → prot_Q3UA32 | cytoplasm | - | Galnt2 | -
usage_prot_Q3UAG2 | prot_pool → prot_Q3UAG2 | cytoplasm | - | Pgd | -
usage_prot_Q3UDM1 | prot_pool → prot_Q3UDM1 | cytoplasm | - | Abcc1 | -
usage_prot_Q3UDM3 | prot_pool → prot_Q3UDM3 | cytoplasm | - | Ptges | -
usage_prot_Q3UE85 | prot_pool → prot_Q3UE85 | cytoplasm | - | Slc17a8 | -
usage_prot_Q3UEE8 | prot_pool → prot_Q3UEE8 | cytoplasm | - | Hao1 | -
usage_prot_Q3UEI8 | prot_pool → prot_Q3UEI8 | cytoplasm | - | Ugt2b35 | -
usage_prot_Q3UEJ8 | prot_pool → prot_Q3UEJ8 | cytoplasm | - | Pipox | -
usage_prot_Q3UEK0 | prot_pool → prot_Q3UEK0 | cytoplasm | - | Vnn1 | -
usage_prot_Q3UEK4 | prot_pool → prot_Q3UEK4 | cytoplasm | - | Upb1 | -
usage_prot_Q3UEL5 | prot_pool → prot_Q3UEL5 | cytoplasm | - | Uroc1 | -
usage_prot_Q3UEN8 | prot_pool → prot_Q3UEN8 | cytoplasm | - | Cyp3a11 | -
usage_prot_Q3UEQ9 | prot_pool → prot_Q3UEQ9 | cytoplasm | - | Aass | -
usage_prot_Q3UFR4 | prot_pool → prot_Q3UFR4 | cytoplasm | - | Slc1a5 | -
usage_prot_Q3UG45 | prot_pool → prot_Q3UG45 | cytoplasm | - | Slc7a5 | -
usage_prot_Q3UGA8 | prot_pool → prot_Q3UGA8 | cytoplasm | - | Ppat | -
usage_prot_Q3UGL8 | prot_pool → prot_Q3UGL8 | cytoplasm | - | Nudt12 | -
usage_prot_Q3UHB1 | prot_pool → prot_Q3UHB1 | cytoplasm | - | Nt5dc3 | -
usage_prot_Q3UHN9 | prot_pool → prot_Q3UHN9 | cytoplasm | - | Ndst1 | -
usage_prot_Q3UIA4 | prot_pool → prot_Q3UIA4 | cytoplasm | - | Aldh1a3 | -
usage_prot_Q3UIM5 | prot_pool → prot_Q3UIM5 | cytoplasm | - | Cpt1b | -
usage_prot_Q3UIU9 | prot_pool → prot_Q3UIU9 | cytoplasm | - | Hsd3b4 | -
usage_prot_Q3UJ95 | prot_pool → prot_Q3UJ95 | cytoplasm | - | Pip4k2b | -
usage_prot_Q3UJL7 | prot_pool → prot_Q3UJL7 | cytoplasm | - | Srm | -
usage_prot_Q3UJV6 | prot_pool → prot_Q3UJV6 | cytoplasm | - | Uqcr11 | -
usage_prot_Q3UJW9 | prot_pool → prot_Q3UJW9 | cytoplasm | - | Akr1a1 | -
usage_prot_Q3UKH3 | prot_pool → prot_Q3UKH3 | cytoplasm | - | Acaa2 | -
usage_prot_Q3UMM7 | prot_pool → prot_Q3UMM7 | cytoplasm | - | Adh7 | -
usage_prot_Q3UMR9 | prot_pool → prot_Q3UMR9 | cytoplasm | - | Slc5a3 | -
usage_prot_Q3UNJ7 | prot_pool → prot_Q3UNJ7 | cytoplasm | - | B3gnt3 | -
usage_prot_Q3UNS8 | prot_pool → prot_Q3UNS8 | cytoplasm | - | Aadat | -
usage_prot_Q3UNU6 | prot_pool → prot_Q3UNU6 | cytoplasm | - | Hao2 | -
usage_prot_Q3UNX5 | prot_pool → prot_Q3UNX5 | cytoplasm | - | Acsm3 | -
usage_prot_Q3UPH6 | prot_pool → prot_Q3UPH6 | cytoplasm | - | Slc26a1 | -
usage_prot_Q3UQ25 | prot_pool → prot_Q3UQ25 | cytoplasm | - | Pde3b | -
usage_prot_Q3UQ81 | prot_pool → prot_Q3UQ81 | cytoplasm | - | P4ha2 | -
usage_prot_Q3UQD4 | prot_pool → prot_Q3UQD4 | cytoplasm | - | Aqp2 | -
usage_prot_Q3UQM5 | prot_pool → prot_Q3UQM5 | cytoplasm | - | Rdh14 | -
usage_prot_Q3US15 | prot_pool → prot_Q3US15 | cytoplasm | - | Nsdhl | -
usage_prot_Q3US35 | prot_pool → prot_Q3US35 | cytoplasm | - | Slc1a4 | -
usage_prot_Q3US57 | prot_pool → prot_Q3US57 | cytoplasm | - | Smpd3 | -
usage_prot_Q3USA0 | prot_pool → prot_Q3USA0 | cytoplasm | - | Slc22a5 | -
usage_prot_Q3USB7 | prot_pool → prot_Q3USB7 | cytoplasm | - | Plcl1 | -
usage_prot_Q3USF0 | prot_pool → prot_Q3USF0 | cytoplasm | - | B3gnt6 | -
usage_prot_Q3UTL4 | prot_pool → prot_Q3UTL4 | cytoplasm | - | Slc7a1 | -
usage_prot_Q3UTP5 | prot_pool → prot_Q3UTP5 | cytoplasm | - | Slc8a3 | -
usage_prot_Q3UU45 | prot_pool → prot_Q3UU45 | cytoplasm | - | Pfkfb3 | -
usage_prot_Q3UUK9 | prot_pool → prot_Q3UUK9 | cytoplasm | - | Pde8b | -
usage_prot_Q3UUQ7 | prot_pool → prot_Q3UUQ7 | cytoplasm | - | Pgap1 | -
usage_prot_Q3UUT8 | prot_pool → prot_Q3UUT8 | cytoplasm | - | Pten | -
usage_prot_Q3UUW7 | prot_pool → prot_Q3UUW7 | cytoplasm | - | Extl3 | -
usage_prot_Q3UW35 | prot_pool → prot_Q3UW35 | cytoplasm | - | B4galt4 | -
usage_prot_Q3UW87 | prot_pool → prot_Q3UW87 | cytoplasm | - | Cyp3a13 | -
usage_prot_Q3UWI3 | prot_pool → prot_Q3UWI3 | cytoplasm | - | Slc33a1 | -
usage_prot_Q3UWJ1 | prot_pool → prot_Q3UWJ1 | cytoplasm | - | Pank3 | -
usage_prot_Q3UWW4 | prot_pool → prot_Q3UWW4 | cytoplasm | - | Slc24a2 | -
usage_prot_Q3UWW7 | prot_pool → prot_Q3UWW7 | cytoplasm | - | Pik3c2a | -
usage_prot_Q3UXZ9 | prot_pool → prot_Q3UXZ9 | cytoplasm | - | Rbp2 | -
usage_prot_Q3UY05 | prot_pool → prot_Q3UY05 | cytoplasm | - | Ndufs8 | -
usage_prot_Q3UYC1 | prot_pool → prot_Q3UYC1 | cytoplasm | - | Mvd | -
usage_prot_Q3UYE0 | prot_pool → prot_Q3UYE0 | cytoplasm | - | Abcd2 | -
usage_prot_Q3UYK1 | prot_pool → prot_Q3UYK1 | cytoplasm | - | Kl | -
usage_prot_Q3UZQ0 | prot_pool → prot_Q3UZQ0 | cytoplasm | - | Sptlc2 | -
usage_prot_Q3V050 | prot_pool → prot_Q3V050 | cytoplasm | - | Slc47a2 | -
usage_prot_Q3V0K6 | prot_pool → prot_Q3V0K6 | cytoplasm | - | Kmo | -
usage_prot_Q3V132 | prot_pool → prot_Q3V132 | cytoplasm | - | Slc25a31 | -
usage_prot_Q3V1J3 | prot_pool → prot_Q3V1J3 | cytoplasm | - | Epx | -
usage_prot_Q3V1Q3 | prot_pool → prot_Q3V1Q3 | cytoplasm | - | Adcy2 | -
usage_prot_Q3V218 | prot_pool → prot_Q3V218 | cytoplasm | - | Uck1 | -
usage_prot_Q3V2F4 | prot_pool → prot_Q3V2F4 | cytoplasm | - | St3gal4 | -
usage_prot_Q3V399 | prot_pool → prot_Q3V399 | cytoplasm | - | Mthfr | -
usage_prot_Q3V3R1 | prot_pool → prot_Q3V3R1 | cytoplasm | - | Mthfd1l | -
usage_prot_Q496S1 | prot_pool → prot_Q496S1 | cytoplasm | - | Adh4 | -
usage_prot_Q497P0 | prot_pool → prot_Q497P0 | cytoplasm | - | Galntl5 | -
usage_prot_Q499C7 | prot_pool → prot_Q499C7 | cytoplasm | - | Bche | -
usage_prot_Q4FJK0 | prot_pool → prot_Q4FJK0 | cytoplasm | - | Decr1 | -
usage_prot_Q4FK74 | prot_pool → prot_Q4FK74 | cytoplasm | - | Atp5f1d | -
usage_prot_Q4FK77 | prot_pool → prot_Q4FK77 | cytoplasm | - | Aqp9 | -
usage_prot_Q4FZG0 | prot_pool → prot_Q4FZG0 | cytoplasm | - | Hsd17b14 | -
usage_prot_Q4KWH5 | prot_pool → prot_Q4KWH5 | cytoplasm | - | Plch1 | -
usage_prot_Q4LDG0 | prot_pool → prot_Q4LDG0 | cytoplasm | - | Slc27a5 | -
usage_prot_Q4V9V3 | prot_pool → prot_Q4V9V3 | cytoplasm | - | Elovl1 | -
usage_prot_Q4VA32 | prot_pool → prot_Q4VA32 | cytoplasm | - | Acot13 | -
usage_prot_Q4VAE8 | prot_pool → prot_Q4VAE8 | cytoplasm | - | Ndufb4 | -
usage_prot_Q4VAI2 | prot_pool → prot_Q4VAI2 | cytoplasm | - | Acp1 | -
usage_prot_Q504N0 | prot_pool → prot_Q504N0 | cytoplasm | - | Cpa2 | -
usage_prot_Q505Q3 | prot_pool → prot_Q505Q3 | cytoplasm | - | Fuca2 | -
usage_prot_Q50L42 | prot_pool → prot_Q50L42 | cytoplasm | - | Pla2g4e | -
Formation of 2-Linoleoylglycerophosphoethanolamine by Phospholipase A2 | H2O + Phosphatidylethanolamine + 51.545 prot_Q50L42 → R Total 2 Position + H+ + 2-Linoleoylglycerophosphoethanolamine | cytoplasm | - | Pla2g4e | -
usage_prot_Q542H7 | prot_pool → prot_Q542H7 | cytoplasm | - | Fabp4 | -
usage_prot_Q542Y0 | prot_pool → prot_Q542Y0 | cytoplasm | - | Nqo1 | -
usage_prot_Q543E2 | prot_pool → prot_Q543E2 | cytoplasm | - | Slc25a15 | -
usage_prot_Q544C3 | prot_pool → prot_Q544C3 | cytoplasm | - | Stard3 | -
usage_prot_Q544S6 | prot_pool → prot_Q544S6 | cytoplasm | - | Cyp39a1 | -
usage_prot_Q545N8 | prot_pool → prot_Q545N8 | cytoplasm | - | Pmm2 | -
usage_prot_Q545S0 | prot_pool → prot_Q545S0 | cytoplasm | - | Tst | -
usage_prot_Q569Z0 | prot_pool → prot_Q569Z0 | cytoplasm | - | Rpl14 | -
usage_prot_Q571E4 | prot_pool → prot_Q571E4 | cytoplasm | - | Galns | -
usage_prot_Q5BKQ4 | prot_pool → prot_Q5BKQ4 | cytoplasm | - | Pnliprp1 | -
usage_prot_Q5DTF9 | prot_pool → prot_Q5DTF9 | cytoplasm | - | B3gat1 | -
usage_prot_Q5DTK1 | prot_pool → prot_Q5DTK1 | cytoplasm | - | Chsy3 | -
usage_prot_Q5DX24 | prot_pool → prot_Q5DX24 | cytoplasm | - | Aqp7 | -
usage_prot_Q5EBH4 | prot_pool → prot_Q5EBH4 | cytoplasm | - | Dmgdh | -
usage_prot_Q5EBJ0 | prot_pool → prot_Q5EBJ0 | cytoplasm | - | Fabp3 | -
usage_prot_Q5F1Z8 | prot_pool → prot_Q5F1Z8 | cytoplasm | - | Gm2a | -
usage_prot_Q5F204 | prot_pool → prot_Q5F204 | cytoplasm | - | Mdh1b | -
usage_prot_Q5F2L2 | prot_pool → prot_Q5F2L2 | cytoplasm | - | Pofut3 | -
usage_prot_Q5FW69 | prot_pool → prot_Q5FW69 | cytoplasm | - | Rdh16f2 | -
usage_prot_Q5FWX9 | prot_pool → prot_Q5FWX9 | cytoplasm | - | Slc13a4 | -
usage_prot_Q5GFD5 | prot_pool → prot_Q5GFD5 | cytoplasm | - | Hs3st6 | -
usage_prot_Q5GIG6 | prot_pool → prot_Q5GIG6 | cytoplasm | - | Tnni3k | -
usage_prot_Q5I0T9 | prot_pool → prot_Q5I0T9 | cytoplasm | - | Gnmt | -
usage_prot_Q5JCT0 | prot_pool → prot_Q5JCT0 | cytoplasm | - | Gcnt3 | -
usage_prot_Q5M9N4 | prot_pool → prot_Q5M9N4 | cytoplasm | - | Pigh | -
usage_prot_Q5MCM0 | prot_pool → prot_Q5MCM0 | cytoplasm | - | mt-Nd4l | -
usage_prot_Q5NC80 | prot_pool → prot_Q5NC80 | cytoplasm | - | Nme1 | -
usage_prot_Q5NCI4 | prot_pool → prot_Q5NCI4 | cytoplasm | - | Pgam2 | -
usage_prot_Q5NCJ9 | prot_pool → prot_Q5NCJ9 | cytoplasm | - | Uqcr10 | -
usage_prot_Q5NCM1 | prot_pool → prot_Q5NCM1 | cytoplasm | - | Slc17a4 | -
usage_prot_Q5NCY3 | prot_pool → prot_Q5NCY3 | cytoplasm | - | Cyb5d1 | -
usage_prot_Q5ND23 | prot_pool → prot_Q5ND23 | cytoplasm | - | Slc43a2 | -
usage_prot_Q5SDA5 | prot_pool → prot_Q5SDA5 | cytoplasm | - | Gucy2f | -
usage_prot_Q5SUC8 | prot_pool → prot_Q5SUC8 | cytoplasm | - | Upp1 | -
usage_prot_Q5SWZ9 | prot_pool → prot_Q5SWZ9 | cytoplasm | - | Pld6 | -
usage_prot_Q5SX19 | prot_pool → prot_Q5SX19 | cytoplasm | - | Pigl | -
usage_prot_Q5SX53 | prot_pool → prot_Q5SX53 | cytoplasm | - | Slc25a11 | -
usage_prot_Q5SZA1 | prot_pool → prot_Q5SZA1 | cytoplasm | - | Slc17a2 | -
usage_prot_Q5U5V2 | prot_pool → prot_Q5U5V2 | cytoplasm | - | Hykk | -
usage_prot_Q5UBE7 | prot_pool → prot_Q5UBE7 | cytoplasm | - | Slc6a4 | -
usage_prot_Q60597 | prot_pool → prot_Q60597 | cytoplasm | - | Ogdh | -
usage_prot_Q60738 | prot_pool → prot_Q60738 | cytoplasm | - | Slc30a1 | -
usage_prot_Q60I30 | prot_pool → prot_Q60I30 | cytoplasm | - | Itpa | -
usage_prot_Q61150 | prot_pool → prot_Q61150 | cytoplasm | - | Gucy2c | -
usage_prot_Q61171 | prot_pool → prot_Q61171 | cytoplasm | - | Prdx2 | -
usage_prot_Q61176 | prot_pool → prot_Q61176 | cytoplasm | - | Arg1 | -
usage_prot_Q61327 | prot_pool → prot_Q61327 | cytoplasm | - | Slc6a3 | -
usage_prot_Q61420 | prot_pool → prot_Q61420 | cytoplasm | - | Slc35a1 | -
usage_prot_Q61425 | prot_pool → prot_Q61425 | cytoplasm | - | Hadh | -
usage_prot_Q61469 | prot_pool → prot_Q61469 | cytoplasm | - | Plpp1 | -
usage_prot_Q61481 | prot_pool → prot_Q61481 | cytoplasm | - | Pde1a | -
usage_prot_Q61503 | prot_pool → prot_Q61503 | cytoplasm | - | Nt5e | -
usage_prot_Q61607 | prot_pool → prot_Q61607 | cytoplasm | - | Slc2a3 | -
usage_prot_Q61609 | prot_pool → prot_Q61609 | cytoplasm | - | Slc20a1 | -
usage_prot_Q61694 | prot_pool → prot_Q61694 | cytoplasm | - | Hsd3b5 | -
usage_prot_Q61829 | prot_pool → prot_Q61829 | cytoplasm | - | Me1 | -
usage_prot_Q61907 | prot_pool → prot_Q61907 | cytoplasm | - | Pemt | -
usage_prot_Q61983 | prot_pool → prot_Q61983 | cytoplasm | - | Slc17a1 | -
usage_prot_Q62148 | prot_pool → prot_Q62148 | cytoplasm | - | Aldh1a2 | -
usage_prot_Q62371 | prot_pool → prot_Q62371 | cytoplasm | - | Tkt | -
usage_prot_Q63880 | prot_pool → prot_Q63880 | cytoplasm | - | Ces3a | -
usage_prot_Q63886 | prot_pool → prot_Q63886 | cytoplasm | - | Ugt1a1 | -
usage_prot_Q64143 | prot_pool → prot_Q64143 | cytoplasm | - | Pik3r3 | -
usage_prot_Q64237 | prot_pool → prot_Q64237 | cytoplasm | - | Dbh | -
usage_prot_Q64285 | prot_pool → prot_Q64285 | cytoplasm | - | Cel | -
usage_prot_Q64338 | prot_pool → prot_Q64338 | cytoplasm | - | Pde1c | -
usage_prot_Q64442 | prot_pool → prot_Q64442 | cytoplasm | - | Sord | -
usage_prot_Q64458 | prot_pool → prot_Q64458 | cytoplasm | - | Cyp2c29 | -
usage_prot_Q64516 | prot_pool → prot_Q64516 | cytoplasm | - | Gk | -
usage_prot_Q64676 | prot_pool → prot_Q64676 | cytoplasm | - | Ugt8a | -
usage_prot_Q66JT7 | prot_pool → prot_Q66JT7 | cytoplasm | - | Coq2 | -
usage_prot_Q66L40 | prot_pool → prot_Q66L40 | cytoplasm | - | Slc18a2 | -
usage_prot_Q673U1 | prot_pool → prot_Q673U1 | cytoplasm | - | Hs3st2 | -
usage_prot_Q67BT3 | prot_pool → prot_Q67BT3 | cytoplasm | - | Slc13a5 | -
usage_prot_Q68EG4 | prot_pool → prot_Q68EG4 | cytoplasm | - | Slc4a3 | -
usage_prot_Q6A152 | prot_pool → prot_Q6A152 | cytoplasm | - | Cyp4x1 | -
usage_prot_Q6A4L0 | prot_pool → prot_Q6A4L0 | cytoplasm | - | Slc22a13 | -
usage_prot_Q6AW46 | prot_pool → prot_Q6AW46 | cytoplasm | - | Ces5a | -
usage_prot_Q6AXH0 | prot_pool → prot_Q6AXH0 | cytoplasm | - | Pla2g3 | -
Formation of 2-Linoleoylglycerophosphoethanolamine by Phospholipase A2 | H2O + Phosphatidylethanolamine + 29.1941 prot_Q6AXH0 → R Total 2 Position + H+ + 2-Linoleoylglycerophosphoethanolamine | cytoplasm | - | Pla2g3 | -
usage_prot_Q6GRA7 | prot_pool → prot_Q6GRA7 | cytoplasm | - | Dtymk | -
usage_prot_Q6GTI0 | prot_pool → prot_Q6GTI0 | cytoplasm | - | St6galnac5 | -
usage_prot_Q6GTW1 | prot_pool → prot_Q6GTW1 | cytoplasm | - | Pla2g5 | -
Formation of 2-Linoleoylglycerophosphoethanolamine by Phospholipase A2 | H2O + Phosphatidylethanolamine + 8.21316 prot_Q6GTW1 → R Total 2 Position + H+ + 2-Linoleoylglycerophosphoethanolamine | cytoplasm | - | Pla2g5 | -
usage_prot_Q6LE83 | prot_pool → prot_Q6LE83 | cytoplasm | - | Gck | -
usage_prot_Q6NSQ9 | prot_pool → prot_Q6NSQ9 | cytoplasm | - | G6pc3 | -
usage_prot_Q6NVF0 | prot_pool → prot_Q6NVF0 | cytoplasm | - | Ocrl | -
usage_prot_Q6NWV5 | prot_pool → prot_Q6NWV5 | cytoplasm | - | Pgam1 | -
usage_prot_Q6P1Z8 | prot_pool → prot_Q6P1Z8 | cytoplasm | - | Slc1a1 | -
usage_prot_Q6P2K2 | prot_pool → prot_Q6P2K2 | cytoplasm | - | Acot2 | -
usage_prot_Q6P3A8 | prot_pool → prot_Q6P3A8 | cytoplasm | - | Bckdhb | -
usage_prot_Q6P6H9 | prot_pool → prot_Q6P6H9 | cytoplasm | - | Pde6b | -
usage_prot_Q6P6P5 | prot_pool → prot_Q6P6P5 | cytoplasm | - | Slc12a6 | -
usage_prot_Q6P8J7 | prot_pool → prot_Q6P8J7 | cytoplasm | - | Ckmt2 | -
usage_prot_Q6P8V7 | prot_pool → prot_Q6P8V7 | cytoplasm | - | Plpbp | -
usage_prot_Q6P9Q7 | prot_pool → prot_Q6P9Q7 | cytoplasm | - | Aldh4a1 | -
usage_prot_Q6PB48 | prot_pool → prot_Q6PB48 | cytoplasm | - | Pi4kb | -
usage_prot_Q6PD10 | prot_pool → prot_Q6PD10 | cytoplasm | - | Ip6k1 | -
usage_prot_Q6PD20 | prot_pool → prot_Q6PD20 | cytoplasm | - | Mccc2 | -
usage_prot_Q6PEE3 | prot_pool → prot_Q6PEE3 | cytoplasm | - | Rrm2b | -
usage_prot_Q6PEM8 | prot_pool → prot_Q6PEM8 | cytoplasm | - | Slc46a1 | -
usage_prot_Q6PER8 | prot_pool → prot_Q6PER8 | cytoplasm | - | Myo5b | -
usage_prot_Q6PEU9 | prot_pool → prot_Q6PEU9 | cytoplasm | - | Gpat4 | -
usage_prot_Q6PF96 | prot_pool → prot_Q6PF96 | cytoplasm | - | Etfdh | -
usage_prot_Q6PGE7 | prot_pool → prot_Q6PGE7 | cytoplasm | - | Slc6a7 | -
usage_prot_Q6Q783 | prot_pool → prot_Q6Q783 | cytoplasm | - | Kmt5c | -
usage_prot_Q6U7H8 | prot_pool → prot_Q6U7H8 | cytoplasm | - | Pip5kl1 | -
usage_prot_Q6W3E0 | prot_pool → prot_Q6W3E0 | cytoplasm | - | Scarf2 | -
usage_prot_Q6XK23 | prot_pool → prot_Q6XK23 | cytoplasm | - | Mgam | -
usage_prot_Q6XL46 | prot_pool → prot_Q6XL46 | cytoplasm | - | Ugt1a9 | -
usage_prot_Q6ZQ11 | prot_pool → prot_Q6ZQ11 | cytoplasm | - | Chsy1 | -
usage_prot_Q6ZWQ7 | prot_pool → prot_Q6ZWQ7 | cytoplasm | - | Spcs3 | -
usage_prot_Q761V0 | prot_pool → prot_Q761V0 | cytoplasm | - | Slc6a5 | -
usage_prot_Q762C4 | prot_pool → prot_Q762C4 | cytoplasm | - | Ganc | -
usage_prot_Q762D5 | prot_pool → prot_Q762D5 | cytoplasm | - | Slc35d2 | -
usage_prot_Q765H6 | prot_pool → prot_Q765H6 | cytoplasm | - | Mgat5b | -
usage_prot_Q76LB8 | prot_pool → prot_Q76LB8 | cytoplasm | - | Rdh9 | -
usage_prot_Q76M72 | prot_pool → prot_Q76M72 | cytoplasm | - | Slc22a27 | -
usage_prot_Q792D1 | prot_pool → prot_Q792D1 | cytoplasm | - | Lcat | -
usage_prot_Q7TMW5 | prot_pool → prot_Q7TMW5 | cytoplasm | - | Hdc | -
usage_prot_Q7TNC9 | prot_pool → prot_Q7TNC9 | cytoplasm | - | Inpp5a | -
usage_prot_Q7TND9 | prot_pool → prot_Q7TND9 | cytoplasm | - | Dbt | -
usage_prot_Q7TNG8 | prot_pool → prot_Q7TNG8 | cytoplasm | - | Ldhd | -
usage_prot_Q7TPN3 | prot_pool → prot_Q7TPN3 | cytoplasm | - | Pigv | -
usage_prot_Q7TPW4 | prot_pool → prot_Q7TPW4 | cytoplasm | - | Alppl2 | -
usage_prot_Q7TPW6 | prot_pool → prot_Q7TPW6 | cytoplasm | - | Slc25a20 | -
usage_prot_Q7TPZ8 | prot_pool → prot_Q7TPZ8 | cytoplasm | - | Cpa1 | -
usage_prot_Q7TQ54 | prot_pool → prot_Q7TQ54 | cytoplasm | - | Lipe | -
usage_prot_Q7TQA3 | prot_pool → prot_Q7TQA3 | cytoplasm | - | Sdr16c5 | -
usage_prot_Q7TQH6 | prot_pool → prot_Q7TQH6 | cytoplasm | - | Slc1a7 | -
usage_prot_Q7TS72 | prot_pool → prot_Q7TS72 | cytoplasm | - | Itpkc | -
usage_prot_Q80SU6 | prot_pool → prot_Q80SU6 | cytoplasm | - | Slc34a3 | -
usage_prot_Q80TA1 | prot_pool → prot_Q80TA1 | cytoplasm | - | Selenoi | -
usage_prot_Q80U24 | prot_pool → prot_Q80U24 | cytoplasm | - | Mtmr3 | -
usage_prot_Q80U60 | prot_pool → prot_Q80U60 | cytoplasm | - | Pxdn | -
usage_prot_Q80UG1 | prot_pool → prot_Q80UG1 | cytoplasm | - | Fads6 | -
usage_prot_Q80UJ9 | prot_pool → prot_Q80UJ9 | cytoplasm | - | Setmar | -
usage_prot_Q80UL3 | prot_pool → prot_Q80UL3 | cytoplasm | - | Galk1 | -
usage_prot_Q80UP8 | prot_pool → prot_Q80UP8 | cytoplasm | - | Slc20a2 | -
usage_prot_Q80US6 | prot_pool → prot_Q80US6 | cytoplasm | - | Dck | -
usage_prot_Q80UW0 | prot_pool → prot_Q80UW0 | cytoplasm | - | Hs6st2 | -
usage_prot_Q80V72 | prot_pool → prot_Q80V72 | cytoplasm | - | Ip6k2 | -
usage_prot_Q80VA0 | prot_pool → prot_Q80VA0 | cytoplasm | - | Galnt7 | -
usage_prot_Q80W40 | prot_pool → prot_Q80W40 | cytoplasm | - | Acsm4 | -